Pantothenate and CoA biosynthesis in Apilactobacillus kunkeei
Subsystem of Lactobacillus kunkeei strain FF30-6 (Tjmoutinho/Lactobacillus), a genome-scale metabolic model of Apilactobacillus kunkeei. It holds 11 reactions and 6 genes.
The model file names no subsystems; reactions are grouped by the subsystem or pathway that their identifiers have in BiGG, VMH, KEGG or MetaCyc, so a group may be only a fragment of its pathway.

1. ATP:pantothenate 4'-phosphotransferase, EC 2.7.1.33
   ATP + PAN <=> ADP + H+ + 4-phosphopantothenate  (cytosol)
   Genes: 148814_._25_._peg_._1078 or 148814_._25_._peg_._1078

2. (R)-4'-Phosphopantothenate:L-cysteine ligase, EC 6.3.2.5
   CTP + L-Cysteine + 4-phosphopantothenate => PPi + CMP + 2 H+ + (R)-4'-Phosphopantothenoyl-L-cysteine  (cytosol)
   Genes: 148814_._25_._peg_._1387

3. ATP:pantothenate 4'-phosphotransferase, EC 2.7.1.33
   ATP + N-Pantothenoylcysteine <=> ADP + H+ + (R)-4'-Phosphopantothenoyl-L-cysteine  (cytosol)
   Genes: 148814_._25_._peg_._1078

4. N-[(R)-4'-Phosphopantothenoyl]-L-cysteine carboxy-lyase, EC 4.1.1.36
   H+ + (R)-4'-Phosphopantothenoyl-L-cysteine => CO2 + Phosphopantetheine  (cytosol)
   Genes: 148814_._25_._peg_._1387 and 148814_._25_._peg_._1387

5. ATP:pantetheine-4'-phosphate adenylyltransferase, EC 2.7.7.3
   ATP + Phosphopantetheine <=> PPi + Dephospho-CoA  (cytosol)
   Genes: 148814_._25_._peg_._212

6. ATP:dephospho-CoA 3'-phosphotransferase, EC 2.7.1.24
   ATP + Dephospho-CoA => ADP + CoA + H+  (cytosol)
   Genes: 148814_._25_._peg_._1292

7. ATP:pantothenate 4'-phosphotransferase, EC 2.7.1.33, 2.7.1.34
   ATP + Pantetheine <=> ADP + H+ + Phosphopantetheine  (cytosol)
   Genes: 148814_._25_._peg_._1078

8. [Acyl-carrier-protein] 4'-pantetheine-phosphohydrolase, EC 3.1.4.14
   2 H+ + Phosphopantetheine + apo-ACP => H2O + ACP  (cytosol)

9. (R)-4'-Phosphopantothenate:L-cysteine ligase, EC 6.3.2.5, 6.3.2.51
   ATP + L-Cysteine + 4-phosphopantothenate => PPi + AMP + 2 H+ + (R)-4'-Phosphopantothenoyl-L-cysteine  (cytosol)
   Genes: 148814_._25_._peg_._1387

10. (R)-Pantoate:NADP+ 2-oxidoreductase, EC 1.1.1.169
   NADP + Pantoate <=> NADPH + H+ + 2-Dehydropantoate  (cytosol)
   Genes: 148814_._25_._peg_._1324 or 148814_._25_._peg_._1324

11. 5,10-Methylenetetrahydrofolate:3-methyl-2-oxobutanoate hydroxymethyltransferase, EC 2.1.2.11
   H2O + 3-Methyl-2-oxobutanoate + 5-10-Methylenetetrahydrofolate <=> Tetrahydrofolate + 2-Dehydropantoate  (cytosol)
   Genes: 148814_._25_._peg_._557

Genes: 148814_._25_._peg_._1387, 148814_._25_._peg_._1292, 148814_._25_._peg_._212, 148814_._25_._peg_._1078, 148814_._25_._peg_._1324, 148814_._25_._peg_._557